1A01_fsa_assembly_RAST_fbamodel_SEED_model (ashi198/FBA_analysis): D-Glutamine and D-glutamate metabolism
Organism: an organism or community that the file does not name
3 reactions and 3 genes.
The model file names no subsystems; reactions are grouped by the subsystem or pathway that their identifiers have in BiGG, VMH, KEGG or MetaCyc, so a group may be only a fragment of its pathway.

1. UDP-N-acetylmuramate:L-alanine ligase (ADP-forming), EC 6.3.2.8
   ATP + L-Alanine + UDP-MurNAc -> ADP + Phosphate + H+ + UDP-N-acetylmuramoyl-L-alanine  (cytosol_0)
   Genes: 1A01.fsa_assembly.RAST.CDS.4908

2. UDP-N-acetylmuramoyl-L-alanine:D-glutamate ligase(ADP-forming), EC 6.3.2.9
   ATP + D-Glutamate + UDP-N-acetylmuramoyl-L-alanine -> ADP + Phosphate + H+ + UDP-N-acetylmuramoyl-L-alanyl-D-glutamate  (cytosol_0)
   Genes: 1A01.fsa_assembly.RAST.CDS.4911

3. glutamate racemase, EC 5.1.1.3
   L-Glutamate <-> D-Glutamate  (cytosol_0)
   Genes: 1A01.fsa_assembly.RAST.CDS.4648

Genes: 1A01.fsa_assembly.RAST.CDS.4908, 1A01.fsa_assembly.RAST.CDS.4911, 1A01.fsa_assembly.RAST.CDS.4648